formate assimilation into 5,10-methylenetetrahydrofolate in an organism or community that the file does not name
Subsystem of CG (cumbof/muODE), a genome-scale metabolic model of an organism or community that the file does not name. It holds 3 reactions and 2 genes.

- ATP + Formate + Tetrahydrofolate → Phosphate + ADP + 10-Formyltetrahydrofolate in the cytosol. Formate:tetrahydrofolate ligase (ADP-forming) (EC 6.3.4.3), encoded by CP102272_1_3280.
- H2O + 5-10-Methenyltetrahydrofolate ⇌ H+ + 10-Formyltetrahydrofolate in the cytosol. 5,10-Methenyltetrahydrofolate 5-hydrolase(decyclizing) (EC 3.5.4.9), encoded by CP102272_1_1413.
- NADP + 5-10-Methylenetetrahydrofolate ⇌ NADPH + 5-10-Methenyltetrahydrofolate in the cytosol. 5,10-methylenetetrahydrofolate:NADP+ oxidoreductase (EC 1.5.1.5), encoded by CP102272_1_1413.